Pathway: Biosynthesis of secondary metabolites - Campylobacter mucosalis (part 1 of 2)
KEGG pathway cmuc01110
Organism: Campylobacter mucosalis (Prokaryotes > Bacteria > Campylobacterota > Campylobacter)
Genes are placed on KEGG's reference pathway by orthology. The organism may not use every step.
Class: Pathway map

[Valine/isoleucine biosynthesis, pyruvate => valine / 2-oxobutanoate => isoleucine (module M00019, complete in this genome)]
Step 1: Pyruvate <=> (S)-2-Acetolactate. (S)-2-Acetolactate + CO2 <=> 2 Pyruvate (R00226, EC 2.2.1.6). Catalysed by acetolactate synthase I/II/III large subunit: ilvI (CMCT_0927); acetolactate synthase I/III small subunit: ilvH (CMCT_0926).
Step 2: (S)-2-Acetolactate <=> 3-Hydroxy-3-methyl-2-oxobutanoic acid (R05071, EC 1.1.1.86). Catalysed by ketol-acid reductoisomerase: ilvC (CMCT_1049).
Step 3: 3-Hydroxy-3-methyl-2-oxobutanoic acid <=> (R)-2,3-Dihydroxy-3-methylbutanoate. (R)-2,3-Dihydroxy-3-methylbutanoate + NADP+ <=> 3-Hydroxy-3-methyl-2-oxobutanoic acid + NADPH + H+ (R04440, EC 1.1.1.86). Catalysed by ketol-acid reductoisomerase: ilvC.
Alternative to steps 2-3: (S)-2-Acetolactate => (R)-2,3-Dihydroxy-3-methylbutanoate. (R)-2,3-Dihydroxy-3-methylbutanoate + NADP+ <=> (S)-2-Acetolactate + NADPH + H+ (R04439, EC 1.1.1.86). Catalysed by ketol-acid reductoisomerase: ilvC.
Step 4: (R)-2,3-Dihydroxy-3-methylbutanoate <=> 3-Methyl-2-oxobutanoic acid. (R)-2,3-Dihydroxy-3-methylbutanoate <=> 3-Methyl-2-oxobutanoic acid + H2O (R04441, EC 4.2.1.9). Catalysed by dihydroxy-acid dehydratase: ilvD (CMCT_1623).
Step 5: 3-Methyl-2-oxobutanoic acid <=> L-Valine. L-Valine + 2-Oxoglutarate <=> 3-Methyl-2-oxobutanoic acid + L-Glutamate (R01214, EC 2.6.1.42). Catalysed by branched-chain amino acid aminotransferase: ilvE (CMCT_0124).
Step 6: New starting compound: 2-Oxobutanoate <=> (S)-2-Aceto-2-hydroxybutanoate. Pyruvate + 2-Oxobutanoate <=> (S)-2-Aceto-2-hydroxybutanoate + CO2 (R08648, EC 2.2.1.6). Catalysed by acetolactate synthase I/II/III large subunit: ilvI; acetolactate synthase I/III small subunit: ilvH.
Step 7: (S)-2-Aceto-2-hydroxybutanoate <=> (R)-3-Hydroxy-3-methyl-2-oxopentanoate (R05069, EC 1.1.1.86). Catalysed by ketol-acid reductoisomerase: ilvC.
Step 8: (R)-3-Hydroxy-3-methyl-2-oxopentanoate <=> (R)-2,3-Dihydroxy-3-methylpentanoate. (R)-2,3-Dihydroxy-3-methylpentanoate + NADP+ <=> (R)-3-Hydroxy-3-methyl-2-oxopentanoate + NADPH + H+ (R05068, EC 1.1.1.86). Catalysed by ketol-acid reductoisomerase: ilvC.
Step 9: (R)-2,3-Dihydroxy-3-methylpentanoate <=> (S)-3-Methyl-2-oxopentanoic acid. (R)-2,3-Dihydroxy-3-methylpentanoate <=> (S)-3-Methyl-2-oxopentanoic acid + H2O (R05070, EC 4.2.1.9). Catalysed by dihydroxy-acid dehydratase: ilvD.
Step 10: (S)-3-Methyl-2-oxopentanoic acid <=> L-Isoleucine. L-Isoleucine + 2-Oxoglutarate <=> (S)-3-Methyl-2-oxopentanoic acid + L-Glutamate (R02199, EC 2.6.1.42). Catalysed by branched-chain amino acid aminotransferase: ilvE.

[Histidine biosynthesis, PRPP => histidine (module M00026, complete in this genome)]
Step 1: 5-Phospho-alpha-D-ribose 1-diphosphate <=> 1-(5-Phospho-D-ribosyl)-ATP. 1-(5-Phospho-D-ribosyl)-ATP + Diphosphate <=> ATP + 5-Phospho-alpha-D-ribose 1-diphosphate (R01071, EC 2.4.2.17). Catalysed by ATP phosphoribosyltransferase: hisG(S) (CMCT_0490).
Step 2: 1-(5-Phospho-D-ribosyl)-ATP <=> Phosphoribosyl-AMP. 1-(5-Phospho-D-ribosyl)-ATP + H2O <=> Phosphoribosyl-AMP + Diphosphate (R04035, EC 3.6.1.31). Catalysed by phosphoribosyl-AMP cyclohydrolase / phosphoribosyl-ATP pyrophosphohydrolase: hisIE (CMCT_0126).
Step 3: Phosphoribosyl-AMP <=> 5-(5-Phospho-D-ribosylaminoformimino)-1-(5-phosphoribosyl)-imidazole-4-carboxamide. Phosphoribosyl-AMP + H2O <=> 5-(5-Phospho-D-ribosylaminoformimino)-1-(5-phosphoribosyl)-imidazole-4-carboxamide (R04037, EC 3.5.4.19). Catalysed by phosphoribosyl-AMP cyclohydrolase / phosphoribosyl-ATP pyrophosphohydrolase: hisIE.
Step 4: 5-(5-Phospho-D-ribosylaminoformimino)-1-(5-phosphoribosyl)-imidazole-4-carboxamide <=> N-(5'-Phospho-D-1'-ribulosylformimino)-5-amino-1-(5''-phospho-D-ribosyl)-4-imidazolecarboxamide (R04640, EC 5.3.1.16). Catalysed by phosphoribosylformimino-5-aminoimidazole carboxamide ribotide isomerase: hisA (CMCT_0325).
Step 5: N-(5'-Phospho-D-1'-ribulosylformimino)-5-amino-1-(5''-phospho-D-ribosyl)-4-imidazolecarboxamide <=> D-erythro-1-(Imidazol-4-yl)glycerol 3-phosphate. N-(5'-Phospho-D-1'-ribulosylformimino)-5-amino-1-(5''-phospho-D-ribosyl)-4-imidazolecarboxamide + L-Glutamine <=> D-erythro-1-(Imidazol-4-yl)glycerol 3-phosphate + 1-(5'-Phosphoribosyl)-5-amino-4-imidazolecarboxamide + L-Glutamate (R04558, EC 4.3.2.10). Catalysed by imidazole glycerol-phosphate synthase subunit HisF: hisF (CMCT_0029); imidazole glycerol-phosphate synthase subunit HisH: hisH (CMCT_0324).
Step 6: D-erythro-1-(Imidazol-4-yl)glycerol 3-phosphate <=> 3-(Imidazol-4-yl)-2-oxopropyl phosphate. D-erythro-1-(Imidazol-4-yl)glycerol 3-phosphate <=> 3-(Imidazol-4-yl)-2-oxopropyl phosphate + H2O (R03457, EC 4.2.1.19). Catalysed by imidazoleglycerol-phosphate dehydratase: hisB (CMCT_0545).
Step 7: 3-(Imidazol-4-yl)-2-oxopropyl phosphate <=> L-Histidinol phosphate. L-Histidinol phosphate + 2-Oxoglutarate <=> 3-(Imidazol-4-yl)-2-oxopropyl phosphate + L-Glutamate (R03243, EC 2.6.1.9). Catalysed by histidinol-phosphate aminotransferase: hisC (CMCT_0170).
Step 8: L-Histidinol phosphate <=> L-Histidinol. L-Histidinol phosphate + H2O <=> L-Histidinol + Orthophosphate (R03013, EC 3.1.3.15). Catalysed by histidinol-phosphatase (PHP family): hisJ (CMCT_1298).
Step 9: L-Histidinol <=> L-Histidinal. L-Histidinol + NAD+ <=> L-Histidinal + NADH + H+ (R03012, EC 1.1.1.23). Catalysed by histidinol dehydrogenase: hisD (CMCT_0700).
Step 10: L-Histidinal <=> L-Histidine. L-Histidinal + H2O + NAD+ <=> L-Histidine + NADH + H+ (R01163, EC 1.1.1.23). Catalysed by histidinol dehydrogenase: hisD.

[Heme biosynthesis, plants and bacteria, glutamate => heme (module M00121, complete in this genome)]
Step 1: L-Glutamate <=> L-Glutamyl-tRNA(Glu). tRNA(Glu) + L-Glutamate + ATP <=> L-Glutamyl-tRNA(Glu) + Diphosphate + AMP (R05578, EC 6.1.1.17). Catalysed by glutamyl-tRNA synthetase: gltX2 (CMCT_1468).
Step 2: L-Glutamyl-tRNA(Glu) <=> (S)-4-Amino-5-oxopentanoate. L-Glutamyl-tRNA(Glu) + NADPH + H+ <=> (S)-4-Amino-5-oxopentanoate + tRNA(Glu) + NADP+ (R04109, EC 1.2.1.70). Catalysed by glutamyl-tRNA reductase: hemA (CMCT_0659).
Step 3: (S)-4-Amino-5-oxopentanoate <=> 5-Aminolevulinate. 5-Aminolevulinate <=> (S)-4-Amino-5-oxopentanoate (R02272, EC 5.4.3.8). Catalysed by glutamate-1-semialdehyde 2,1-aminomutase: hemL (CMCT_1196).
Step 4: 5-Aminolevulinate <=> Porphobilinogen. 2 5-Aminolevulinate <=> Porphobilinogen + 2 H2O (R00036, EC 4.2.1.24). Catalysed by porphobilinogen synthase: hemB (CMCT_0434).
Step 5: Porphobilinogen <=> Hydroxymethylbilane. 4 Porphobilinogen + H2O <=> Hydroxymethylbilane + 4 Ammonia (R00084, EC 2.5.1.61). Catalysed by hydroxymethylbilane synthase: hemC (CMCT_0663).
Step 6: Hydroxymethylbilane <=> Uroporphyrinogen III. Hydroxymethylbilane <=> Uroporphyrinogen III + H2O (R03165, EC 4.2.1.75). Catalysed by uroporphyrinogen-III synthase: hemD (CMCT_1331).
Step 7: Uroporphyrinogen III <=> Coproporphyrinogen III. Uroporphyrinogen III <=> Coproporphyrinogen III + 4 CO2 (R03197, EC 4.1.1.37). Catalysed by uroporphyrinogen decarboxylase: hemE (CMCT_0421).
Step 8: Coproporphyrinogen III <=> Protoporphyrinogen IX. Coproporphyrinogen III + 2 S-Adenosyl-L-methionine <=> Protoporphyrinogen IX + 2 CO2 + 2 L-Methionine + 2 5'-Deoxyadenosine (R06895, EC 1.3.98.3). Catalysed by oxygen-independent coproporphyrinogen III oxidase: hemN2 (CMCT_0441).
Step 9: Protoporphyrinogen IX => Protoporphyrin. Protoporphyrinogen IX + 3 Acceptor <=> Protoporphyrin + 3 Reduced acceptor (R12605, EC 1.3.99.-). Catalysed by protoporphyrinogen IX oxidase: CMCT_1702.
Step 10: Protoporphyrin <=> Heme. Protoporphyrin + Fe2+ <=> Heme + 2 H+ (R00310, EC 4.98.1.1). Catalysed by protoporphyrin/coproporphyrin ferrochelatase: hemH (CMCT_1267).

[Shikimate pathway, phosphoenolpyruvate + erythrose-4P => chorismate (module M00022, complete in this genome)]
Step 1: Phosphoenolpyruvate + D-Erythrose 4-phosphate <=> 2-Dehydro-3-deoxy-D-arabino-heptonate 7-phosphate. Phosphoenolpyruvate + D-Erythrose 4-phosphate + H2O <=> 2-Dehydro-3-deoxy-D-arabino-heptonate 7-phosphate + Orthophosphate (R01826, EC 2.5.1.54). Catalysed by 3-deoxy-7-phosphoheptulonate synthase: aroG (CMCT_0917).
Step 2: 2-Dehydro-3-deoxy-D-arabino-heptonate 7-phosphate <=> 3-Dehydroquinate. 2-Dehydro-3-deoxy-D-arabino-heptonate 7-phosphate <=> 3-Dehydroquinate + Orthophosphate (R03083, EC 4.2.3.4). Catalysed by 3-dehydroquinate synthase: aroB (CMCT_0816).
Step 3: 3-Dehydroquinate <=> 3-Dehydroshikimate. 3-Dehydroquinate <=> 3-Dehydroshikimate + H2O (R03084, EC 4.2.1.10). Catalysed by 3-dehydroquinate dehydratase II: aroD (CMCT_1378).
Step 4: 3-Dehydroshikimate <=> Shikimate. Shikimate + NADP+ <=> 3-Dehydroshikimate + NADPH + H+ (R02413, EC 1.1.1.25). Catalysed by shikimate dehydrogenase: aroE (CMCT_0503).
Step 5: Shikimate <=> Shikimate 3-phosphate. ATP + Shikimate <=> ADP + Shikimate 3-phosphate (R02412, EC 2.7.1.71). Catalysed by shikimate kinase: aroK (CMCT_1345).
Step 6: Shikimate 3-phosphate <=> 5-O-(1-Carboxyvinyl)-3-phosphoshikimate. Phosphoenolpyruvate + Shikimate 3-phosphate <=> Orthophosphate + 5-O-(1-Carboxyvinyl)-3-phosphoshikimate (R03460, EC 2.5.1.19). Catalysed by 3-phosphoshikimate 1-carboxyvinyltransferase: aroA (CMCT_1162).
Step 7: 5-O-(1-Carboxyvinyl)-3-phosphoshikimate <=> Chorismate. 5-O-(1-Carboxyvinyl)-3-phosphoshikimate <=> Chorismate + Orthophosphate (R01714, EC 4.2.3.5). Catalysed by chorismate synthase: aroC (CMCT_1619).

[Tryptophan biosynthesis, chorismate => tryptophan (module M00023, complete in this genome)]
Step 1: Chorismate <=> Anthranilate. Chorismate + Ammonia <=> Anthranilate + Pyruvate + H2O (R00985, EC 4.1.3.27). Catalysed by anthranilate synthase component I: trpE (CMCT_1526); anthranilate synthase/phosphoribosyltransferase: trpDG (CMCT_1525). Alternatively: Chorismate + L-Glutamine <=> Anthranilate + Pyruvate + L-Glutamate (R00986, EC 4.1.3.27). Catalysed by anthranilate synthase component I: trpE; anthranilate synthase/phosphoribosyltransferase: trpDG.
Step 2: Anthranilate <=> N-(5-Phospho-D-ribosyl)anthranilate. N-(5-Phospho-D-ribosyl)anthranilate + Diphosphate <=> Anthranilate + 5-Phospho-alpha-D-ribose 1-diphosphate (R01073, EC 2.4.2.18). Catalysed by anthranilate synthase/phosphoribosyltransferase: trpDG.
Step 3: N-(5-Phospho-D-ribosyl)anthranilate <=> 1-(2-Carboxyphenylamino)-1-deoxy-D-ribulose 5-phosphate (R03509, EC 5.3.1.24). Catalysed by indole-3-glycerol phosphate synthase / phosphoribosylanthranilate isomerase: trpF (CMCT_1524).
Step 4: 1-(2-Carboxyphenylamino)-1-deoxy-D-ribulose 5-phosphate <=> Indoleglycerol phosphate. 1-(2-Carboxyphenylamino)-1-deoxy-D-ribulose 5-phosphate <=> Indoleglycerol phosphate + CO2 + H2O (R03508, EC 4.1.1.48). Catalysed by indole-3-glycerol phosphate synthase: trpC (CMCT_0910); indole-3-glycerol phosphate synthase / phosphoribosylanthranilate isomerase: trpF.
Step 5: Indoleglycerol phosphate <=> L-Tryptophan. L-Serine + Indoleglycerol phosphate <=> L-Tryptophan + D-Glyceraldehyde 3-phosphate + H2O (R02722, EC 4.2.1.20). Catalysed by tryptophan synthase alpha chain: trpA (CMCT_1521); tryptophan synthase beta chain: trpB (CMCT_1522).

[Threonine biosynthesis, aspartate => homoserine => threonine (module M00018, complete in this genome)]
Step 1: L-Aspartate <=> 4-Phospho-L-aspartate. ATP + L-Aspartate <=> ADP + 4-Phospho-L-aspartate (R00480, EC 2.7.2.4). Catalysed by aspartate kinase: lysC (CMCT_0969).
Step 2: 4-Phospho-L-aspartate <=> L-Aspartate 4-semialdehyde. L-Aspartate 4-semialdehyde + Orthophosphate + NADP+ <=> 4-Phospho-L-aspartate + NADPH + H+ (R02291, EC 1.2.1.11). Catalysed by aspartate-semialdehyde dehydrogenase: asd (CMCT_0418).
Step 3: L-Aspartate 4-semialdehyde <=> L-Homoserine. L-Homoserine + NAD+ <=> L-Aspartate 4-semialdehyde + NADH + H+ (R01773, EC 1.1.1.3). Catalysed by homoserine dehydrogenase: hom (CMCT_0109). Alternatively: L-Homoserine + NADP+ <=> L-Aspartate 4-semialdehyde + NADPH + H+ (R01775, EC 1.1.1.3). Catalysed by homoserine dehydrogenase: hom.
Step 4: L-Homoserine <=> O-Phospho-L-homoserine. ATP + L-Homoserine <=> ADP + O-Phospho-L-homoserine (R01771, EC 2.7.1.39). Catalysed by homoserine kinase: thrB (CMCT_1386).
Step 5: O-Phospho-L-homoserine <=> L-Threonine. O-Phospho-L-homoserine + H2O <=> L-Threonine + Orthophosphate (R01466, EC 4.2.3.1). Catalysed by threonine synthase: thrC (CMCT_0709).

[Leucine biosynthesis, 2-oxoisovalerate => 2-oxoisocaproate (module M00432, complete in this genome)]
Step 1: 3-Methyl-2-oxobutanoic acid + Acetyl-CoA <=> alpha-Isopropylmalate. alpha-Isopropylmalate + CoA <=> Acetyl-CoA + 3-Methyl-2-oxobutanoic acid + H2O (R01213, EC 2.3.3.13). Catalysed by 2-isopropylmalate synthase: leuA (CMCT_0332), CMCT_0661.
Step 2: alpha-Isopropylmalate <=> (2R,3S)-3-Isopropylmalate. alpha-Isopropylmalate <=> 2-Isopropylmaleate + H2O (R03968, EC 4.2.1.33). Catalysed by 3-isopropylmalate/(R)-2-methylmalate dehydratase large subunit: leuC (CMCT_0225); 3-isopropylmalate/(R)-2-methylmalate dehydratase small subunit: leuD (CMCT_0733). Then: (2R,3S)-3-Isopropylmalate <=> 2-Isopropylmaleate + H2O (R04001, EC 4.2.1.33). Catalysed by 3-isopropylmalate/(R)-2-methylmalate dehydratase large subunit: leuC; 3-isopropylmalate/(R)-2-methylmalate dehydratase small subunit: leuD.
Step 3: (2R,3S)-3-Isopropylmalate => 4-Methyl-2-oxopentanoate. (2R,3S)-3-Isopropylmalate + NAD+ <=> (2S)-2-Isopropyl-3-oxosuccinate + NADH + H+ (R04426, EC 1.1.1.85). Catalysed by 3-isopropylmalate dehydrogenase: leuB (CMCT_0734). Then: 4-Methyl-2-oxopentanoate + CO2 <=> (2S)-2-Isopropyl-3-oxosuccinate (R01652). Non-enzymatic.

[Cysteine biosynthesis, serine => cysteine (module M00021, complete in this genome)]
Step 1: L-Serine <=> O-Acetyl-L-serine. L-Serine + Acetyl-CoA <=> O-Acetyl-L-serine + CoA (R00586, EC 2.3.1.30). Catalysed by serine O-acetyltransferase: cysE (CMCT_1105).
Step 2: O-Acetyl-L-serine + Hydrogen sulfide <=> L-Cysteine. O-Acetyl-L-serine + Hydrogen sulfide <=> L-Cysteine + Acetate (R00897, EC 2.5.1.47). Catalysed by cysteine synthase: cysK (CMCT_1106).

[Riboflavin biosynthesis, plants and bacteria, GTP => riboflavin/FMN/FAD (module M00125, partly present)]
Step 1: GTP <=> 2,5-Diamino-6-(5-phospho-D-ribosylamino)pyrimidin-4(3H)-one. GTP + 4 H2O <=> Formate + 2,5-Diamino-6-(5-phospho-D-ribosylamino)pyrimidin-4(3H)-one + 2 Orthophosphate (R00425, EC 3.5.4.25). Catalysed by GTP cyclohydrolase II: ribA (CMCT_0433); 3,4-dihydroxy 2-butanone 4-phosphate synthase / GTP cyclohydrolase II: ribAB (CMCT_1032).
Step 2: 2,5-Diamino-6-(5-phospho-D-ribosylamino)pyrimidin-4(3H)-one <=> 5-Amino-6-(5'-phosphoribosylamino)uracil. 2,5-Diamino-6-(5-phospho-D-ribosylamino)pyrimidin-4(3H)-one + H2O <=> 5-Amino-6-(5'-phosphoribosylamino)uracil + Ammonia (R03459, EC 3.5.4.26). Catalysed by diaminohydroxyphosphoribosylaminopyrimidine deaminase / 5-amino-6-(5-phosphoribosylamino)uracil reductase: ribD (CMCT_1380).
Step 3: 5-Amino-6-(5'-phosphoribosylamino)uracil <=> 5-Amino-6-(5'-phospho-D-ribitylamino)uracil. 5-Amino-6-(5'-phospho-D-ribitylamino)uracil + NADP+ <=> 5-Amino-6-(5'-phosphoribosylamino)uracil + NADPH + H+ (R03458, EC 1.1.1.193). Catalysed by diaminohydroxyphosphoribosylaminopyrimidine deaminase / 5-amino-6-(5-phosphoribosylamino)uracil reductase: ribD.
Step 4: 5-Amino-6-(5'-phospho-D-ribitylamino)uracil <=> 5-Amino-6-(1-D-ribitylamino)uracil. Reaction R07280. No gene is listed for this step.
Step 5: New starting compound: D-Ribulose 5-phosphate <=> L-3,4-Dihydroxybutan-2-one 4-phosphate. D-Ribulose 5-phosphate <=> L-3,4-Dihydroxybutan-2-one 4-phosphate + Formate (R07281, EC 4.1.99.12). Catalysed by 3,4-dihydroxy 2-butanone 4-phosphate synthase / GTP cyclohydrolase II: ribAB.
Step 6: 5-Amino-6-(1-D-ribitylamino)uracil + L-3,4-Dihydroxybutan-2-one 4-phosphate <=> 6,7-Dimethyl-8-(D-ribityl)lumazine. 5-Amino-6-(1-D-ribitylamino)uracil + L-3,4-Dihydroxybutan-2-one 4-phosphate <=> 6,7-Dimethyl-8-(D-ribityl)lumazine + 2 H2O + Orthophosphate (R04457, EC 2.5.1.78). Catalysed by 6,7-dimethyl-8-ribityllumazine synthase: ribH (CMCT_1340).
Step 7: 6,7-Dimethyl-8-(D-ribityl)lumazine <=> Riboflavin. 2 6,7-Dimethyl-8-(D-ribityl)lumazine <=> Riboflavin + 5-Amino-6-(1-D-ribitylamino)uracil (R00066, EC 2.5.1.9). Catalysed by riboflavin synthase: ribE (CMCT_1766).
Step 8: Riboflavin <=> FMN. ATP + Riboflavin <=> ADP + FMN (R00549, EC 2.7.1.26). Catalysed by riboflavin kinase / FMN adenylyltransferase: ribF (CMCT_0963).
Step 9: FMN <=> FAD. ATP + FMN <=> Diphosphate + FAD (R00161, EC 2.7.7.2). Catalysed by riboflavin kinase / FMN adenylyltransferase: ribF.

[C5 isoprenoid biosynthesis, non-mevalonate pathway (module M00096, partly present)]
Step 1: D-Glyceraldehyde 3-phosphate + Pyruvate <=> 1-Deoxy-D-xylulose 5-phosphate. Pyruvate + D-Glyceraldehyde 3-phosphate <=> 1-Deoxy-D-xylulose 5-phosphate + CO2 (R05636, EC 2.2.1.7). Catalysed by 1-deoxy-D-xylulose-5-phosphate synthase: dxs (CMCT_0174).
Step 2: 1-Deoxy-D-xylulose 5-phosphate <=> 2-C-Methyl-D-erythritol 4-phosphate. 2-C-Methyl-D-erythritol 4-phosphate + NADP+ <=> 1-Deoxy-D-xylulose 5-phosphate + NADPH + H+ (R05688, EC 1.1.1.267). Catalysed by 1-deoxy-D-xylulose-5-phosphate reductoisomerase: dxr (CMCT_0220).
Step 3: 2-C-Methyl-D-erythritol 4-phosphate <=> 4-(Cytidine 5'-diphospho)-2-C-methyl-D-erythritol. 2-C-Methyl-D-erythritol 4-phosphate + CTP <=> 4-(Cytidine 5'-diphospho)-2-C-methyl-D-erythritol + Diphosphate (R05633, EC 2.7.7.60). Catalysed by 2-C-methyl-D-erythritol 4-phosphate cytidylyltransferase / 2-C-methyl-D-erythritol 2,4-cyclodiphosphate synthase: ispDF (CMCT_0615).
Step 4: 4-(Cytidine 5'-diphospho)-2-C-methyl-D-erythritol <=> 2-Phospho-4-(cytidine 5'-diphospho)-2-C-methyl-D-erythritol. 4-(Cytidine 5'-diphospho)-2-C-methyl-D-erythritol + ATP <=> 2-Phospho-4-(cytidine 5'-diphospho)-2-C-methyl-D-erythritol + ADP (R05634, EC 2.7.1.148). Catalysed by 4-diphosphocytidyl-2-C-methyl-D-erythritol kinase: ispE (CMCT_1275).
Step 5: 2-Phospho-4-(cytidine 5'-diphospho)-2-C-methyl-D-erythritol <=> 2-C-Methyl-D-erythritol 2,4-cyclodiphosphate. 2-Phospho-4-(cytidine 5'-diphospho)-2-C-methyl-D-erythritol <=> 2-C-Methyl-D-erythritol 2,4-cyclodiphosphate + CMP (R05637, EC 4.6.1.12). Catalysed by 2-C-methyl-D-erythritol 4-phosphate cytidylyltransferase / 2-C-methyl-D-erythritol 2,4-cyclodiphosphate synthase: ispDF.
Step 6: 2-C-Methyl-D-erythritol 2,4-cyclodiphosphate <=> 1-Hydroxy-2-methyl-2-butenyl 4-diphosphate. 2-C-Methyl-D-erythritol 2,4-cyclodiphosphate + 2 Reduced ferredoxin <=> 1-Hydroxy-2-methyl-2-butenyl 4-diphosphate + H2O + 2 Oxidized ferredoxin (R08689, EC 1.17.7.1). Catalysed by (E)-4-hydroxy-3-methylbut-2-enyl-diphosphate synthase: ispG (CMCT_1156). Alternatively: 1-Hydroxy-2-methyl-2-butenyl 4-diphosphate + H2O + Oxidized flavodoxin <=> 2-C-Methyl-D-erythritol 2,4-cyclodiphosphate + Reduced flavodoxin (R10859, EC 1.17.7.3). Catalysed by (E)-4-hydroxy-3-methylbut-2-enyl-diphosphate synthase: ispG.
Step 7: 1-Hydroxy-2-methyl-2-butenyl 4-diphosphate <=> Isopentenyl diphosphate. 1-Hydroxy-2-methyl-2-butenyl 4-diphosphate + 2 Reduced ferredoxin + 2 H+ <=> Isopentenyl diphosphate + 2 Oxidized ferredoxin + H2O (R05884, EC 1.17.7.4). Catalysed by 4-hydroxy-3-methylbut-2-en-1-yl diphosphate reductase: ispH (CMCT_1161).
Step 8: Isopentenyl diphosphate <=> Dimethylallyl diphosphate. Reaction R01123. No gene is listed for this step.

[Lysine biosynthesis, DAP aminotransferase pathway, aspartate => lysine (module M00527, partly present)]
Step 1: L-Aspartate <=> 4-Phospho-L-aspartate. Reaction R00480 (lysC), as in step 1 of module M00018.
Step 2: 4-Phospho-L-aspartate <=> L-Aspartate 4-semialdehyde. Reaction R02291 (asd), as in step 2 of module M00018.
Step 3: L-Aspartate 4-semialdehyde <=> (2S,4S)-4-Hydroxy-2,3,4,5-tetrahydrodipicolinate. L-Aspartate 4-semialdehyde + Pyruvate <=> (2S,4S)-4-Hydroxy-2,3,4,5-tetrahydrodipicolinate + H2O (R10147, EC 4.3.3.7). Catalysed by 4-hydroxy-tetrahydrodipicolinate synthase: dapA (CMCT_0880).
Step 4: (2S,4S)-4-Hydroxy-2,3,4,5-tetrahydrodipicolinate <=> 2,3,4,5-Tetrahydrodipicolinate. 2,3,4,5-Tetrahydrodipicolinate + NAD+ + H2O <=> (2S,4S)-4-Hydroxy-2,3,4,5-tetrahydrodipicolinate + NADH + H+ (R04198, EC 1.17.1.8). Catalysed by 4-hydroxy-tetrahydrodipicolinate reductase: dapB (CMCT_0130). Alternatively: 2,3,4,5-Tetrahydrodipicolinate + NADP+ + H2O <=> (2S,4S)-4-Hydroxy-2,3,4,5-tetrahydrodipicolinate + NADPH + H+ (R04199, EC 1.17.1.8). Catalysed by 4-hydroxy-tetrahydrodipicolinate reductase: dapB.
Step 5: 2,3,4,5-Tetrahydrodipicolinate <=> LL-2,6-Diaminoheptanedioate. Reaction R07613. No gene is listed for this step.
Step 6: LL-2,6-Diaminoheptanedioate <=> meso-2,6-Diaminoheptanedioate (R02735, EC 5.1.1.7). Catalysed by diaminopimelate epimerase: dapF (CMCT_0051).
Step 7: meso-2,6-Diaminoheptanedioate <=> L-Lysine. meso-2,6-Diaminoheptanedioate <=> L-Lysine + CO2 (R00451, EC 4.1.1.20). Catalysed by diaminopimelate decarboxylase: lysA (CMCT_0168).

[Ornithine-ammonia cycle (module M00978, partly present)]
Step 1: Ammonia <=> L-Glutamine. ATP + L-Glutamate + Ammonia <=> ADP + Orthophosphate + L-Glutamine (R00253, EC 6.3.1.2). Catalysed by glutamine synthetase: glnA (CMCT_1299).
Step 2: L-Glutamine <=> Carbamoyl phosphate. 2 ATP + L-Glutamine + HCO3- + H2O <=> 2 ADP + Orthophosphate + L-Glutamate + Carbamoyl phosphate (R00575, EC 6.3.5.5). Catalysed by carbamoyl-phosphate synthase large subunit: carB (CMCT_1534); carbamoyl-phosphate synthase small subunit: carA (CMCT_0348).
Step 3: Carbamoyl phosphate <=> L-Citrulline. Carbamoyl phosphate + L-Ornithine <=> Orthophosphate + L-Citrulline (R01398, EC 2.1.3.3). Catalysed by ornithine carbamoyltransferase: argF (CMCT_0437).
Step 4: L-Citrulline <=> N-(L-Arginino)succinate. ATP + L-Citrulline + L-Aspartate <=> AMP + Diphosphate + N-(L-Arginino)succinate (R01954, EC 6.3.4.5). Catalysed by argininosuccinate synthase: argG (CMCT_0986).
Step 5: N-(L-Arginino)succinate <=> L-Arginine. N-(L-Arginino)succinate <=> Fumarate + L-Arginine (R01086, EC 4.3.2.1). Catalysed by argininosuccinate lyase: argH (CMCT_1166).
Step 6: L-Arginine <=> CO2 + Ammonia. Reaction R13308. No gene is listed for this step.

[Glyoxylate cycle (module M00012, partly present)]
Step 1: Acetyl-CoA + Oxaloacetate <=> Citrate. Citrate + CoA <=> Acetyl-CoA + H2O + Oxaloacetate (R00351, EC 2.3.3.1). Catalysed by citrate synthase: gltA (CMCT_0185).
Step 2: Citrate <=> cis-Aconitate. Citrate <=> cis-Aconitate + H2O (R01325, EC 4.2.1.3). Catalysed by aconitate hydratase 2 / 2-methylisocitrate dehydratase: acnB (CMCT_1021).
Step 3: cis-Aconitate <=> Isocitrate. Isocitrate <=> cis-Aconitate + H2O (R01900, EC 4.2.1.3). Catalysed by aconitate hydratase 2 / 2-methylisocitrate dehydratase: acnB.
Step 4: Isocitrate <=> Glyoxylate. Reaction R00479. No gene is listed for this step.
Step 5: Acetyl-CoA + Glyoxylate => (S)-Malate. Reaction R00472 or R00473 then R10612. No gene is listed for this step.
Step 6: (S)-Malate <=> Oxaloacetate. (S)-Malate + NAD+ <=> Oxaloacetate + NADH + H+ (R00342, EC 1.1.1.37). Catalysed by malate dehydrogenase: mdh (CMCT_0838).

[Pantothenate biosynthesis, valine/L-aspartate => pantothenate (module M00119, partly present)]
Step 1: L-Valine <=> 3-Methyl-2-oxobutanoic acid. Reaction R01214 (ilvE), as in step 5 of module M00019.
Step 2: 3-Methyl-2-oxobutanoic acid <=> 2-Dehydropantoate. Reaction R01226. No gene is listed for this step.
Step 3: 2-Dehydropantoate <=> (R)-Pantoate. Reaction R02472. No gene is listed for this step.
Step 4: New starting compound: L-Aspartate <=> beta-Alanine. L-Aspartate <=> beta-Alanine + CO2 (R00489, EC 4.1.1.11). Catalysed by aspartate 1-decarboxylase: panD (CMCT_1593).
Step 5: (R)-Pantoate + beta-Alanine <=> Pantothenate. ATP + (R)-Pantoate + beta-Alanine <=> AMP + Diphosphate + Pantothenate (R02473, EC 6.3.2.1). Catalysed by pantoate--beta-alanine ligase: panC (CMCT_1094).

[Further reactions]
trans-Anhydromevalonate 5-phosphate <=> Isopentenyl phosphate. trans-Anhydromevalonate 5-phosphate <=> Isopentenyl phosphate + CO2 (R12895, EC 4.1.1.126). Catalysed by flavin prenyltransferase: ubiX (CMCT_0866).
2-Phosphoglycolate <=> Glycolate. 2-Phosphoglycolate + H2O <=> Glycolate + Orthophosphate (R01334, EC 3.1.3.18). Catalysed by phosphoglycolate phosphatase: CMCT_0364, CMCT_0655.
Glycine <=> L-Serine. 5,10-Methylenetetrahydrofolate + Glycine + H2O <=> Tetrahydrofolate + L-Serine (R00945, EC 2.1.2.1). Catalysed by glycine hydroxymethyltransferase: glyA (CMCT_0500).
Demethylmenaquinol <=> Menaquinol. Demethylmenaquinol + S-Adenosyl-L-methionine <=> Menaquinol + S-Adenosyl-L-homocysteine (R09736, EC 2.1.1.163). Catalysed by demethylmenaquinone methyltransferase / 2-methoxy-6-polyprenyl-1,4-benzoquinol methylase: ubiE (CMCT_0177).
4-Hydroxybenzoate + all-trans-Polyprenyl diphosphate <=> 4-Hydroxy-3-polyprenylbenzoate. all-trans-Polyprenyl diphosphate + 4-Hydroxybenzoate <=> 4-Hydroxy-3-polyprenylbenzoate + Diphosphate (R05000, EC 2.5.1.39). Catalysed by 4-hydroxybenzoate polyprenyltransferase: ubiA1 (CMCT_0117), ubiA2 (CMCT_1710).
4-Hydroxy-3-polyprenylbenzoate <=> 2-Polyprenylphenol. 2-Polyprenylphenol + CO2 <=> 4-Hydroxy-3-polyprenylbenzoate (R04985, EC 4.1.1.98). Catalysed by 4-hydroxy-3-polyprenylbenzoate decarboxylase: menA (CMCT_1001); flavin prenyltransferase: ubiX.
2-Methoxy-6-all-trans-polyprenyl-1,4-benzoquinol <=> 5-Methoxy-2-methyl-3-(all-trans-polyprenyl)benzene-1,4-diol. S-Adenosyl-L-methionine + 2-Methoxy-6-all-trans-polyprenyl-1,4-benzoquinol <=> S-Adenosyl-L-homocysteine + 5-Methoxy-2-methyl-3-(all-trans-polyprenyl)benzene-1,4-diol (R09737, EC 2.1.1.201). Catalysed by demethylmenaquinone methyltransferase / 2-methoxy-6-polyprenyl-1,4-benzoquinol methylase: ubiE.
D-Mannose 6-phosphate <=> D-Mannose 1-phosphate (R01818, EC 5.4.2.8). Catalysed by phosphomannomutase / phosphoglucomutase: CMCT_1143.
D-Mannose 1-phosphate <=> GDP-mannose. GTP + D-Mannose 1-phosphate <=> Diphosphate + GDP-mannose (R00885, EC 2.7.7.13). Catalysed by mannose-1-phosphate guanylyltransferase: CMCT_1142.
Anthraniloyl-CoA <=> 2-Methylquinolin-4-ol. Anthraniloyl-CoA + 2 Malonyl-CoA <=> 2-Methylquinolin-4-ol + 3 CO2 + 3 CoA (R12049, EC 2.3.1.-). Catalysed by acyl carrier protein: acpP (CMCT_1567), CMCT_1793, CMCT_1794.
Indoleglycerol phosphate <=> Indole. Indoleglycerol phosphate <=> Indole + D-Glyceraldehyde 3-phosphate (R02340, EC 4.2.1.20). Catalysed by tryptophan synthase alpha chain: trpA; tryptophan synthase beta chain: trpB.
L-Methionine <=> S-Adenosyl-L-methionine. Orthophosphate + Diphosphate + S-Adenosyl-L-methionine <=> ATP + L-Methionine + H2O (R00177, EC 2.5.1.6). Catalysed by S-adenosylmethionine synthetase: metK (CMCT_1120).
Chorismate <=> Prephenate (R01715, EC 5.4.99.5). Catalysed by chorismate mutase / prephenate dehydratase: pheA (CMCT_0169).
